# Nucleotide metabolism - Pseudomonas sp. CCOS 191
KEGG pathway psec01232
Organism: Pseudomonas sp. CCOS 191 (Prokaryotes > Bacteria > other Gammaproteobacteria > Pseudomonas)
Derived from the reference map by orthology, which does not show that the pathway is active here.
Class: Pathway map

Deoxyribonucleotide biosynthesis, ADP/GDP/CDP/UDP => dATP/dGTP/dCTP/dUTP (module M00053, complete in this genome)
Step 1: ADP => dADP. dADP + Thioredoxin disulfide + H2O <=> Thioredoxin + ADP (R02017, EC 1.17.4.1). Catalysed by ribonucleoside-diphosphate reductase alpha chain: nrdA (CCOS191_1277); ribonucleoside-diphosphate reductase beta chain: nrdB (CCOS191_1276).
Step 2: dADP <=> dATP. ATP + dADP <=> ADP + dATP (R01137, EC 2.7.4.6). Catalysed by nucleoside-diphosphate kinase: ndk (CCOS191_0938).
Step 3: New starting compound: GDP => dGDP. dGDP + Thioredoxin disulfide + H2O <=> GDP + Thioredoxin (R02019, EC 1.17.4.1). Catalysed by ribonucleoside-diphosphate reductase alpha chain: nrdA; ribonucleoside-diphosphate reductase beta chain: nrdB.
Step 4: dGDP <=> dGTP. ATP + dGDP <=> ADP + dGTP (R01857, EC 2.7.4.6). Catalysed by nucleoside-diphosphate kinase: ndk.
Step 5: New starting compound: CDP => dCDP. dCDP + Thioredoxin disulfide + H2O <=> Thioredoxin + CDP (R02024, EC 1.17.4.1). Catalysed by ribonucleoside-diphosphate reductase alpha chain: nrdA; ribonucleoside-diphosphate reductase beta chain: nrdB.
Step 6: dCDP <=> dCTP. ATP + dCDP <=> ADP + dCTP (R02326, EC 2.7.4.6). Catalysed by nucleoside-diphosphate kinase: ndk.
Step 7: New starting compound: UDP <=> dUDP. dUDP + Thioredoxin disulfide + H2O <=> Thioredoxin + UDP (R02018, EC 1.17.4.1). Catalysed by ribonucleoside-diphosphate reductase alpha chain: nrdA; ribonucleoside-diphosphate reductase beta chain: nrdB.
Step 8: dUDP <=> dUTP. ATP + dUDP <=> ADP + dUTP (R02331, EC 2.7.4.6). Catalysed by nucleoside-diphosphate kinase: ndk.

Pyrimidine deoxyribonucleotide biosynthesis, UDP => dTTP (module M00938, complete in this genome)
Step 1: UDP <=> dUDP. Reaction R02018 (nrdA, nrdB), as in step 7 of module M00053.
Step 2: dUDP <=> dUTP. Reaction R02331 (ndk), as in step 8 of module M00053.
Step 3: dUTP => dUMP. dUTP + H2O <=> dUMP + Diphosphate (R02100, EC 3.6.1.23). Catalysed by dUTP diphosphatase: dut (CCOS191_5181).
Step 4: dUMP => dTMP. dUMP + 5,10-Methylenetetrahydrofolate <=> Dihydrofolate + dTMP (R02101, EC 2.1.1.45). Catalysed by thymidylate synthase: thyA (CCOS191_0276).
Step 5: dTMP => dTDP. ATP + dTMP <=> ADP + dTDP (R02094, EC 2.7.4.9). Catalysed by dTMP kinase: tmk (CCOS191_3760).
Step 6: dTDP <=> dTTP. ATP + dTDP <=> ADP + dTTP (R02093, EC 2.7.4.6). Catalysed by nucleoside-diphosphate kinase: ndk.

Guanine ribonucleotide biosynthesis, IMP => GDP,GTP (module M00050, complete in this genome)
Step 1: IMP => Xanthosine 5'-phosphate. IMP + NAD+ + H2O <=> Xanthosine 5'-phosphate + NADH + H+ (R01130, EC 1.1.1.205). Catalysed by IMP dehydrogenase: guaB (CCOS191_1036).
Step 2: Xanthosine 5'-phosphate => GMP. ATP + Xanthosine 5'-phosphate + Ammonia <=> AMP + Diphosphate + GMP (R01230, EC 6.3.5.2). Catalysed by GMP synthase (glutamine-hydrolysing): guaA (CCOS191_1037). Alternatively: ATP + Xanthosine 5'-phosphate + L-Glutamine + H2O <=> AMP + Diphosphate + GMP + L-Glutamate (R01231, EC 6.3.5.2). Catalysed by GMP synthase (glutamine-hydrolysing): guaA.
Step 3: GMP <=> GDP. ATP + GMP <=> ADP + GDP (R00332, EC 2.7.4.8). Catalysed by guanylate kinase: gmk (CCOS191_5190).
Step 4: GDP <=> GTP. ATP + GDP <=> ADP + GTP (R00330, EC 2.7.4.6). Catalysed by nucleoside-diphosphate kinase: ndk.

Pyrimidine ribonucleotide biosynthesis, UMP => UDP/UTP,CDP/CTP (module M00052, complete in this genome)
Step 1: UMP <=> UDP. ATP + UMP <=> ADP + UDP (R00158, EC 2.7.4.22). Catalysed by uridylate kinase: pyrH (CCOS191_1118).
Step 2: UDP <=> UTP. ATP + UDP <=> ADP + UTP (R00156, EC 2.7.4.6). Catalysed by nucleoside-diphosphate kinase: ndk.
Step 3: UTP => CTP. ATP + UTP + Ammonia <=> ADP + Orthophosphate + CTP (R00571, EC 6.3.4.2). Catalysed by CTP synthase: pyrG (CCOS191_1134). Alternatively: ATP + UTP + L-Glutamine + H2O <=> ADP + Orthophosphate + CTP + L-Glutamate (R00573, EC 6.3.4.2). Catalysed by CTP synthase: pyrG.
Step 4: CTP <=> CDP. ATP + CDP <=> ADP + CTP (R00570, EC 2.7.4.6). Catalysed by nucleoside-diphosphate kinase: ndk.

Adenine ribonucleotide degradation, AMP => Urate (module M00958, complete in this genome)
Step 1: AMP => IMP. Reaction R00181. No gene is listed for this step.
Step 2: IMP => Inosine. IMP + H2O <=> Inosine + Orthophosphate (R01126, EC 3.1.3.5, 3.1.3.-). Catalysed by 5'-nucleotidase: CCOS191_2340; 5'/3'-nucleotidase: surE (CCOS191_1144); GMP/IMP 5'-nucleotidase: CCOS191_5072.
Step 3: From the substrate of step 1: AMP => Adenosine. AMP + H2O <=> Adenosine + Orthophosphate (R00183, EC 3.1.3.5). Catalysed by 5'-nucleotidase: CCOS191_2340; 5'/3'-nucleotidase: surE.
Step 4: Adenosine => Inosine. Adenosine + H2O <=> Inosine + Ammonia (R01560, EC 3.5.4.4). Catalysed by purine-nucleoside/S-methyl-5'-thioadenosine phosphorylase / adenosine deaminase: CCOS191_0830.
Step 5: Inosine <=> Hypoxanthine. Inosine + Orthophosphate <=> Hypoxanthine + alpha-D-Ribose 1-phosphate (R01863, EC 2.4.2.1). Catalysed by purine-nucleoside/S-methyl-5'-thioadenosine phosphorylase / adenosine deaminase: CCOS191_0830; purine/pyrimidine-nucleoside phosphorylase: CCOS191_3669.
Step 6: Hypoxanthine => Xanthine. Hypoxanthine + NAD+ + H2O <=> Xanthine + NADH + H+ (R01768, EC 1.17.1.4). Catalysed by xanthine dehydrogenase small subunit: CCOS191_3699; xanthine dehydrogenase large subunit: XDH (CCOS191_3700).
Step 7: Xanthine => Urate. Xanthine + NAD+ + H2O <=> Urate + NADH + H+ (R02103, EC 1.17.1.4). Catalysed by xanthine dehydrogenase small subunit: CCOS191_3699; xanthine dehydrogenase large subunit: XDH.

Adenine ribonucleotide biosynthesis, IMP => ADP,ATP (module M00049, complete in this genome)
Step 1: IMP => N6-(1,2-Dicarboxyethyl)-AMP. GTP + IMP + L-Aspartate <=> GDP + Orthophosphate + N6-(1,2-Dicarboxyethyl)-AMP (R01135, EC 6.3.4.4). Catalysed by adenylosuccinate synthase: purA (CCOS191_0598).
Step 2: N6-(1,2-Dicarboxyethyl)-AMP => AMP. N6-(1,2-Dicarboxyethyl)-AMP <=> Fumarate + AMP (R01083, EC 4.3.2.2). Catalysed by adenylosuccinate lyase: purB (CCOS191_3322).
Step 3: AMP <=> ADP. ATP + AMP <=> 2 ADP (R00127, EC 2.7.4.3). Catalysed by adenylate kinase: adk (CCOS191_1152).
Step 4: ADP <=> ATP. ATP + NDP <=> ADP + Nucleoside triphosphate (R00331, EC 2.7.4.6). Catalysed by nucleoside-diphosphate kinase: ndk.

Guanine ribonucleotide degradation, GMP => Urate (module M00959, complete in this genome)
Step 1: GMP => Guanosine. GMP + H2O <=> Guanosine + Orthophosphate (R01227, EC 3.1.3.5, 3.1.3.-). Catalysed by 5'-nucleotidase: CCOS191_2340; 5'/3'-nucleotidase: surE; GMP/IMP 5'-nucleotidase: CCOS191_5072.
Step 2: Guanosine <=> Guanine. Guanosine + Orthophosphate <=> Guanine + alpha-D-Ribose 1-phosphate (R02147, EC 2.4.2.1). Catalysed by purine-nucleoside/S-methyl-5'-thioadenosine phosphorylase / adenosine deaminase: CCOS191_0830; purine/pyrimidine-nucleoside phosphorylase: CCOS191_3669.
Step 3: Guanine => Xanthine. Guanine + H2O <=> Xanthine + Ammonia (R01676, EC 3.5.4.3). Catalysed by guanine deaminase: guaD (CCOS191_3702).
Step 4: Xanthine => Urate. Reaction R02103 (CCOS191_3699, XDH), as in step 7 of module M00958.

Further reactions
  AMP => Adenine. AMP + H2O <=> Adenine + D-Ribose 5-phosphate (R00182, EC 3.2.2.4). Catalysed by AMP nucleosidase: amn (CCOS191_4733); pyrimidine/purine-5'-nucleotide nucleosidase: ygdH (CCOS191_2980).
  Adenine <=> AMP. AMP + Diphosphate <=> Adenine + 5-Phospho-alpha-D-ribose 1-diphosphate (R00190, EC 2.4.2.7). Catalysed by adenine phosphoribosyltransferase: apt (CCOS191_3686).
  Adenine => Hypoxanthine. Adenine + H2O <=> Hypoxanthine + Ammonia (R01244, EC 3.5.4.2). Catalysed by adenine deaminase: CCOS191_0804.
  Hypoxanthine => IMP. IMP + Diphosphate <=> Hypoxanthine + 5-Phospho-alpha-D-ribose 1-diphosphate (R01132, EC 2.4.2.8). Catalysed by hypoxanthine phosphoribosyltransferase: CCOS191_4556.
  dGTP => Deoxyguanosine. dGTP + H2O <=> Deoxyguanosine + Triphosphate (R01856, EC 3.1.5.1). Catalysed by dGTPase: dgt2 (CCOS191_3624).
  dGMP => Deoxyguanosine. dGMP + H2O <=> Deoxyguanosine + Orthophosphate (R01968, EC 3.1.3.5). Catalysed by 5'-nucleotidase: CCOS191_2340; 5'/3'-nucleotidase: surE.
  Guanine => GMP. GMP + Diphosphate <=> Guanine + 5-Phospho-alpha-D-ribose 1-diphosphate (R01229, EC 2.4.2.22, 2.4.2.8). Catalysed by hypoxanthine phosphoribosyltransferase: CCOS191_4556; xanthine phosphoribosyltransferase: xpt (CCOS191_5161).
  dGMP <=> dGDP. ATP + dGMP <=> ADP + dGDP (R02090, EC 2.7.4.8). Catalysed by guanylate kinase: gmk.
  CMP => Cytosine. CMP + H2O <=> Cytosine + D-Ribose 5-phosphate (R00510, EC 3.2.2.10). Catalysed by pyrimidine/purine-5'-nucleotide nucleosidase: ygdH.
  Cytosine => Uracil. Cytosine + H2O <=> Uracil + Ammonia (R00974, EC 3.5.4.1). Catalysed by cytosine/creatinine deaminase: CCOS191_1657; cytosine/creatinine deaminase: FCA1 (CCOS191_2798).
  Uracil => UMP. UMP + Diphosphate <=> Uracil + 5-Phospho-alpha-D-ribose 1-diphosphate (R00966, EC 2.4.2.9). Catalysed by uracil phosphoribosyltransferase: upp (CCOS191_4557); pyrimidine operon attenuation protein / uracil phosphoribosyltransferase: pyrR (CCOS191_0490).
  UMP => Uridine. UMP + H2O <=> Uridine + Orthophosphate (R00963, EC 3.1.3.5). Catalysed by 5'-nucleotidase: CCOS191_2340; 5'/3'-nucleotidase: surE.
  UMP => Uracil. UMP + H2O <=> Uracil + D-Ribose 5-phosphate (R12955, EC 3.2.2.10). Catalysed by pyrimidine/purine-5'-nucleotide nucleosidase: ygdH.
  Uridine <=> Uracil. Uridine + Orthophosphate <=> Uracil + alpha-D-Ribose 1-phosphate (R01876, EC 2.4.2.2). Catalysed by purine/pyrimidine-nucleoside phosphorylase: CCOS191_3669.
  CMP => Cytidine. CMP + H2O <=> Cytidine + Orthophosphate (R00511, EC 3.1.3.5). Catalysed by 5'-nucleotidase: CCOS191_2340; 5'/3'-nucleotidase: surE.
  CMP <=> CDP. ATP + CMP <=> ADP + CDP (R00512, EC 2.7.4.25). Catalysed by CMP/dCMP kinase: cmk (CCOS191_3879).
  Cytidine <=> Cytosine. Cytidine + Orthophosphate <=> Cytosine + alpha-D-Ribose 1-phosphate (R02296, EC 2.4.2.2). Catalysed by purine/pyrimidine-nucleoside phosphorylase: CCOS191_3669.
  dUMP => dUDP. ATP + dUMP <=> ADP + dUDP (R02098, EC 2.7.4.9). Catalysed by dTMP kinase: tmk.
  dUMP => Deoxyuridine. dUMP + H2O <=> Deoxyuridine + Orthophosphate (R02102, EC 3.1.3.5). Catalysed by 5'-nucleotidase: CCOS191_2340; 5'/3'-nucleotidase: surE.
  dCMP => Deoxycytidine. dCMP + H2O <=> Deoxycytidine + Orthophosphate (R01664, EC 3.1.3.5). Catalysed by 5'-nucleotidase: CCOS191_2340; 5'/3'-nucleotidase: surE.
  dCMP <=> dCDP. ATP + dCMP <=> ADP + dCDP (R01665, EC 2.7.4.25). Catalysed by CMP/dCMP kinase: cmk.
  dCTP => dUTP. dCTP + H2O <=> dUTP + Ammonia (R02325, EC 3.5.4.13). Catalysed by dCTP deaminase: dcd (CCOS191_1215).
  dTMP => Thymidine. dTMP + H2O <=> Thymidine + Orthophosphate (R01569, EC 3.1.3.5). Catalysed by 5'-nucleotidase: CCOS191_2340; 5'/3'-nucleotidase: surE.
  dTMP => Thymine. dTMP + H2O <=> Thymine + 2-Deoxy-D-ribose 1-phosphate (R12956, EC 3.2.2.10). Catalysed by pyrimidine/purine-5'-nucleotide nucleosidase: ygdH.
  Thymidine <=> Thymine. Thymidine + Orthophosphate <=> Thymine + 2-Deoxy-D-ribose 1-phosphate (R01570, EC 2.4.2.2). Catalysed by purine/pyrimidine-nucleoside phosphorylase: CCOS191_3669.
  dTTP => dTMP. dTTP + H2O <=> dTMP + Diphosphate (R11323, EC 3.6.1.9, 3.6.1.-). Catalysed by nucleoside triphosphate diphosphatase: mazG (CCOS191_1303); nucleoside triphosphate pyrophosphatase: maf-1 (CCOS191_4351).
  Adenosine <=> Adenine. Adenosine + Orthophosphate <=> Adenine + alpha-D-Ribose 1-phosphate (R01561, EC 2.4.2.1). Catalysed by purine-nucleoside/S-methyl-5'-thioadenosine phosphorylase / adenosine deaminase: CCOS191_0830; purine/pyrimidine-nucleoside phosphorylase: CCOS191_3669.
  Xanthine => Xanthosine 5'-phosphate. Xanthosine 5'-phosphate + Diphosphate <=> Xanthine + 5-Phospho-alpha-D-ribose 1-diphosphate (R02142, EC 2.4.2.22, 2.4.2.8). Catalysed by hypoxanthine phosphoribosyltransferase: CCOS191_4556; xanthine phosphoribosyltransferase: xpt.
  Xanthosine 5'-phosphate => Xanthosine. Xanthosine 5'-phosphate + H2O <=> Xanthosine + Orthophosphate (R02719, EC 3.1.3.5). Catalysed by 5'-nucleotidase: CCOS191_2340; 5'/3'-nucleotidase: surE.
  Xanthosine <=> Xanthine. Xanthosine + Orthophosphate <=> Xanthine + alpha-D-Ribose 1-phosphate (R02297, EC 2.4.2.1). Catalysed by purine/pyrimidine-nucleoside phosphorylase: CCOS191_3669.
  ATP => AMP. ATP + H2O <=> AMP + Diphosphate (R00087, EC 3.6.1.9). Catalysed by nucleoside triphosphate diphosphatase: mazG.
  GTP => GMP. GTP + H2O <=> GMP + Diphosphate (R00426, EC 3.6.1.9). Catalysed by nucleoside triphosphate diphosphatase: mazG.
  UTP => UMP. UTP + H2O <=> UMP + Diphosphate (R00662, EC 3.6.1.9, 3.6.1.-). Catalysed by nucleoside triphosphate diphosphatase: mazG; nucleoside triphosphate pyrophosphatase: maf-1; UTP pyrophosphatase: ygjP (CCOS191_0531).
  CTP => CMP. CTP + H2O <=> CMP + Diphosphate (R00515, EC 3.6.1.9, 3.6.1.-). Catalysed by nucleoside triphosphate diphosphatase: mazG; nucleoside triphosphate pyrophosphatase: maf-1.
  XTP => Xanthosine 5'-phosphate. XTP + H2O <=> Xanthosine 5'-phosphate + Diphosphate (R02720, EC 3.6.1.66). Catalysed by XTP/dITP diphosphohydrolase: CCOS191_0366.
  dIDP <=> dITP. ATP + dIDP <=> ADP + dITP (R03530, EC 2.7.4.6). Catalysed by nucleoside-diphosphate kinase: ndk.
  dITP => 2'-Deoxyinosine 5'-phosphate. dITP + H2O <=> 2'-Deoxyinosine 5'-phosphate + Diphosphate (R03531, EC 3.6.1.66). Catalysed by XTP/dITP diphosphohydrolase: CCOS191_0366.
  2'-Deoxyinosine 5'-phosphate => Deoxyinosine. 2'-Deoxyinosine 5'-phosphate + H2O <=> Deoxyinosine + Orthophosphate (R12958, EC 3.1.3.5). Catalysed by 5'-nucleotidase: CCOS191_2340; 5'/3'-nucleotidase: surE.
  IDP <=> ITP. ATP + IDP <=> ADP + ITP (R00722, EC 2.7.4.6). Catalysed by nucleoside-diphosphate kinase: ndk.
  dAMP <=> dADP. ATP + dAMP <=> ADP + dADP (R01547, EC 2.7.4.3). Catalysed by adenylate kinase: adk.
  dAMP => Deoxyadenosine. dAMP + H2O <=> Deoxyadenosine + Orthophosphate (R02088, EC 3.1.3.5). Catalysed by 5'-nucleotidase: CCOS191_2340; 5'/3'-nucleotidase: surE.

Modules complete in this genome
  Adenine ribonucleotide biosynthesis, IMP => ADP,ATP (M00049)
  Guanine ribonucleotide biosynthesis, IMP => GDP,GTP (M00050)
  Pyrimidine ribonucleotide biosynthesis, UMP => UDP/UTP,CDP/CTP (M00052)
  Deoxyribonucleotide biosynthesis, ADP/GDP/CDP/UDP => dATP/dGTP/dCTP/dUTP (M00053)
  Pyrimidine deoxyribonucleotide biosynthesis, UDP => dTTP (M00938)
  Guanine ribonucleotide degradation, GMP => Urate (M00959)
  Adenine ribonucleotide degradation, AMP => Urate (M00958)
